Fructose and mannose metabolism in Pantoea agglomerans
Subsystem of KBase model GCF_001709315.1, a genome-scale metabolic model of Pantoea agglomerans. It holds 6 reactions and 7 genes.
The model file names no subsystems; reactions are grouped by the subsystem or pathway that their identifiers have in BiGG, VMH, KEGG or MetaCyc, so a group may be only a fragment of its pathway.

- ATP + D-fructose-1-phosphate ⇌ ADP + H+ + D-fructose-1,6-bisphosphate in the cytosol. ATP:D-fructose-1-phosphate 6-phosphotransferase (EC 2.7.1.56), encoded by BEE12_RS00805.
- D-fructose-1-phosphate ⇌ Glycerone-phosphate + D-Glyceraldehyde in the cytosol. D-Fructose 1-phosphate D-glyceraldehyde-3-phosphate-lyase (EC 4.1.2.13), encoded by BEE12_RS03295 and BEE12_RS09705.
- L-Rhamnulose 1-phosphate ⇌ Glycerone-phosphate + L-Lactaldehyde in the cytosol. L-Rhamnulose-1-phosphate lactaldehyde-lyase (EC 4.1.2.19), encoded by BEE12_RS16955.
- NAD + Sorbitol ⇌ NADH + H+ + D-Fructose in the cytosol. D-Glucitol:NAD+ 2-oxidoreductase (EC 1.1.1.124, 1.1.1.138, 1.1.1.14), encoded by BEE12_RS05865.
- L-Rhamnose ⇌ L-Rhamnulose in the cytosol. L-Rhamnose ketol-isomerase (EC 5.3.1.14), encoded by BEE12_RS16960.
- ATP + L-Rhamnulose ⇌ ADP + H+ + L-Rhamnulose 1-phosphate in the cytosol. ATP:L-rhamnulose 1-phosphotransferase (EC 2.7.1.5), encoded by BEE12_RS16965.

Genes: BEE12_RS00805, BEE12_RS16965, BEE12_RS03295, BEE12_RS09705, BEE12_RS05865, BEE12_RS16960, BEE12_RS16955